One subsystem of KBase model GCF_002222615.2, a genome-scale metabolic model of Bacteroides caccae: 6 reactions and 6 genes.
The model file names no subsystems; reactions are grouped by the subsystem or pathway that their identifiers have in BiGG, VMH, KEGG or MetaCyc, so a group may be only a fragment of its pathway.

1. ATP:4-amino-5-hydroxymethyl-2-methylpyrimidine 5-phosphotransferase, EC 2.7.1.49
   ATP + Toxopyrimidine <-> ADP + H+ + 4-Amino-5-phosphomethyl-2-methylpyrimidine  (cytosol)
   Genes: CGC64_RS13290

2. ATP:4-amino-2-methyl-5-phosphomethylpyrimidine phosphotransferase, EC 2.7.4.7
   ATP + H+ + 4-Amino-5-phosphomethyl-2-methylpyrimidine <-> ADP + 4-Amino-2-methyl-5-diphosphomethylpyrimidine  (cytosol)
   Genes: CGC64_RS13290

3. 2-methyl-4-amino-5-hydroxymethylpyrimidine-diphosphate:4-methyl-5-(2-phosphoethyl)-thiazole 2-methyl-4-aminopyridine-5-methenyltransferase, EC 2.5.1.3
   4-Methyl-5--2-phosphoethyl-thiazole + 4-Amino-2-methyl-5-diphosphomethylpyrimidine <-> PPi + Thiamine phosphate  (cytosol)
   Genes: CGC64_RS12270

4. ATP:thiamin-phosphate phosphotransferase, EC 2.7.4.16
   ATP + H+ + Thiamine phosphate <-> ADP + TPP  (cytosol)
   Genes: CGC64_RS17320

5. ATP:thiamine diphosphotransferase, EC 2.7.6.2
   ATP + Thiamin <-> AMP + TPP + H+  (cytosol)
   Genes: CGC64_RS06555

6. 1-Deoxy-D-xylulose-5-phosphate pyruvate-lyase (carboxylating), EC 2.2.1.7
   Pyruvate + H+ + Glyceraldehyde3-phosphate -> CO2 + 1-deoxy-D-xylulose5-phosphate  (cytosol)
   Genes: CGC64_RS07005 and CGC64_RS15290

Subsystem: Thiamine metabolism